Folate Metabolism in Lachnobacterium bovis DSM 14045
Subsystem of EMBL GEMs Lachnobacterium bovis DSM 14045, a genome-scale metabolic model of Lachnobacterium bovis DSM 14045. It holds 10 reactions and 6 genes.
The model file names no subsystems; reactions are grouped by the subsystem or pathway that their identifiers have in BiGG, VMH, KEGG or MetaCyc, so a group may be only a fragment of its pathway.

- ATP + Formate + 5,6,7,8-Tetrahydrofolate => 10-Formyltetrahydrofolate + ADP + Phosphate in the cytosol. Formate-tetrahydrofolate ligase (EC 6.3.4.3), encoded by WP_074715206.1.
- H2O + 5,10-Methenyltetrahydrofolate <=> 10-Formyltetrahydrofolate + H+ in the cytosol. Methenyltetrahydrofolate cyclohydrolase (EC 3.5.4.9), encoded by WP_074715203.1.
- Glycolaldehyde + H2O + NAD+ => Glycolate + 2 H+ + NADH in the cytosol. Glycolaldehyde dehydrogenase (EC 1.2.1.21), no gene assigned.
- ATP + 2 Amino 4 hydroxy 6 hydroxymethyl 7 8 dihydropteridine => AMP + H+ + 2 Amino 4 hydroxy 6 hydroxymethyl 7 8 dihydropteridine diphosphate in the cytosol. 2-amino-4-hydroxy-6-hydroxymethyldihydropteridine diphosphokinase, encoded by WP_083354381.1.
- 4-Aminobenzoate + 2 Amino 4 hydroxy 6 hydroxymethyl 7 8 dihydropteridine diphosphate => Dihydropteroate + Diphosphate in the cytosol. Dihydropteroate synthase (EC 2.5.1.15), no gene assigned.
- 5,10-Methylenetetrahydrofolate + NADP+ <=> 5,10-Methenyltetrahydrofolate + NADPH in the cytosol. Methylenetetrahydrofolate dehydrogenase (NADP) (EC 1.5.1.5), encoded by WP_074715203.1.
- H2O + 5,10-Methenyltetrahydrofolate => 5-Formyltetrahydrofolate + H+ in the cytosol. Tetrahydrofolate aminomethyltransferase (EC 2.1.2.10), encoded by WP_074718869.1.
- 5-Formyltetrahydrofolate + ATP => ADP + 5,10-Methenyltetrahydrofolate + Phosphate in the cytosol. 5 formethyltetrahydrofolate cyclo ligase (EC 6.3.3.2), encoded by WP_074715563.1.
- 7,8-Dihydrofolate + NADP+ <=> NADPH + Folate in the cytosol. Dihydrofolate reductase, encoded by WP_074717538.1.
- NADPH + Folate => 7,8-Dihydrofolate + NADP+ in the cytosol. Folate reductase (EC 1.5.1.3), encoded by WP_074717538.1.

Genes: WP_074717538.1, WP_074715563.1, WP_074715206.1, WP_083354381.1, WP_074715203.1, WP_074718869.1